A KEGG organism pathway
Organism: Pseudomonas sp. NS1(2017) (Prokaryotes > Bacteria > other Gammaproteobacteria > Pseudomonas)
Projected from a reference pathway through KEGG orthologs, so not all of it need apply to this organism.
Only part of this genome's gene assignments is listed here.

Genes
  rplK (CI807_03140): large subunit ribosomal protein L11 [K02867]
  CI807_03035: 50S ribosomal protein L14 [K02874]
  rplQ (CI807_02955): large subunit ribosomal protein L17 [K02879]
  rplU (CI807_00810): large subunit ribosomal protein L21 [K02888]
  CI807_03060: 50S ribosomal protein L22 [K02890]
  CI807_02995: 50S ribosomal protein L30 [K02907]
  rpmG (CI807_05610): large subunit ribosomal protein L33 [K02913]
  rpmH (CI807_06445): large subunit ribosomal protein L34 [K02914]
  rpsR (CI807_09380): small subunit ribosomal protein S18 [K02963]
  rpsB (CI807_13225): small subunit ribosomal protein S2 [K02967]
  CI807_03450: 30S ribosomal protein S21 [K02970]
  CI807_09375: 30S ribosomal protein S6 [K02990]
  rpsH (CI807_03015): small subunit ribosomal protein S8 [K02994]

Name of this pathway: Ribosome - Pseudomonas sp. NS1(2017)
KEGG pathway psns03010
Class: Genetic Information Processing > Translation
